Cardiolipin Biosynthesis CL(20:2(11Z,14Z)/14:0/22:5(7Z,10Z,13Z,16Z,19Z)/20:2(11Z,14Z)) (PW222282)

Organism: Homo sapiens
Category: Metabolic

Summary
Cardiolipin (CL) is an important component of the inner mitochondrial membrane where it constitutes about 20% of the total lipid composition. It is essential for the optimal function of numerous enzymes that are involved in mitochondrial energy metabolism (Wikipedia). Cardiolipin biosynthesis occurs mainly in the mitochondria, but there also exists an alternative synthesis route for CDP-diacylglycerol that takes place in the endoplasmic reticulum. This second route may supplement this pathway. All membrane-localized enzymes are coloured dark green in the image. First, dihydroxyacetone phosphate (or glycerone phosphate) from glycolysis is used by the cytosolic enzyme glycerol-3-phosphate dehydrogenase [NAD(+)] to synthesize sn-glycerol 3-phosphate. Second, the mitochondrial outer membrane enzyme glycerol-3-phosphate acyltransferase esterifies an acyl-group to the sn-1 position of sn-glycerol 3-phosphate to form 1-acyl-sn-glycerol 3-phosphate (lysophosphatidic acid or LPA). Third, the enzyme 1-acyl-sn-glycerol-3-phosphate acyltransferase converts LPA into phosphatidic acid (PA or 1,2-diacyl-sn-glycerol 3-phosphate) by esterifying an acyl-group to the sn-2 position of the glycerol backbone. PA is then transferred to the inner mitochondrial membrane to continue cardiolipin synthesis. Fourth, magnesium-dependent phosphatidate cytidylyltransferase catalyzes the conversion of PA into CDP-diacylglycerol. Fifth, CDP-diacylglycerol--glycerol-3-phosphate 3-phosphatidyltransferase synthesizes phosphatidylglycerophosphate (PGP). Sixth, phosphatidylglycerophosphatase and protein-tyrosine phosphatase dephosphorylates PGP to form phosphatidylglycerol (PG). Last, cardiolipin synthase catalyzes the synthesis of cardiolipin by transferring a phosphatidyl group from a second CDP-diacylglycerol to PG. It requires a divalent metal cation cofactor.

Reactions among these elements
1. Dihydroxyacetone phosphate + NADH => Glycerol 3-phosphate + NAD; catalysed by Glycerol-3-phosphate dehydrogenase [NAD(+)], cytoplasmic (GPD1)
2. Eicosadienoyl-CoA + Glycerol 3-phosphate => Coenzyme A + LysoPA(20:2(11Z,14Z)/0:0); catalysed by Glycerol-3-phosphate acyltransferase (GPAM)

Proteins
Glycerol-3-phosphate dehydrogenase [NAD(+)], cytoplasmic (GPD1, P21695); 1-Acyl-sn-glycerol-3-phosphate acyltransferase epsilon (AGPAT5, Q9NUQ2); Phosphatidate cytidylyltransferase 2 (CDS2, O95674); CDP-diacylglycerol--glycerol-3-phosphate 3-phosphatidyltransferase, mitochondrial (PGS1, Q32NB8); Phosphatidylglycerophosphatase and protein-tyrosine phosphatase 1 (PTPMT1, Q8WUK0); Cardiolipin synthase (CRLS1, Q9UJA2); Glycerol-3-phosphate acyltransferase

Genes in the diagram
GPAM

Metabolites
Coenzyme A; Cytidine monophosphate; Cytidine triphosphate; Dihydroxyacetone phosphate; Eicosadienoyl-CoA; Glycerol 3-phosphate; Hydrogen Ion; LysoPA(20:2(11Z,14Z)/0:0); NAD; NADH; PA(20:2(11Z,14Z)/14:0); PG(16:0/16:0); Phosphate; Pyrophosphate; Tetradecanoyl-CoA ; Water

References
PMID 16678169, PMID 21173190, PMID 22409430, PMID 16460752